Model Exported from COBRA Toolbox (hongzhonglu/yeast_GEM_multi_omics_analysis): Steroid biosynthesis
Organism: Saccharomyces cerevisiae S288C
37 reactions and 16 genes.

1. acyl-CoA:sterol acyltransferase (oleoyl-CoA:episterol), ER membrane (r_0126)
   oleoyl-CoA + episterol <=> CoA + episteryl oleate  (cytoplasm)
   Genes: ARE1

2. acyl-CoA:sterol acyltransferase (oleoyl-CoA:ergosterol), ER membrane (r_0127)
   oleoyl-CoA + ergosterol => CoA + ergosteryl oleate  (cytoplasm)
   Genes: ARE1 or ARE2
   Note: rxnDirection curated (PR #227)

3. acyl-CoA:sterol acyltransferase (oleoyl-CoA:fecosterol), ER membrane (r_0128)
   oleoyl-CoA + fecosterol <=> CoA + fecosteryl oleate  (cytoplasm)
   Genes: ARE1

4. acyl-CoA:sterol acyltransferase (oleoyl-CoA:lanosterol), ER membrane (r_0129)
   oleoyl-CoA + lanosterol => CoA + lanosteryl oleate  (cytoplasm)
   Genes: ARE1
   Note: rxnDirection curated (PR #227)

5. acyl-CoA:sterol acyltransferase (oleoyl-CoA:zymosterol), ER membrane (r_0130)
   oleoyl-CoA + zymosterol <=> CoA + zymosteryl oleate  (cytoplasm)
   Genes: ARE1

6. acyl-CoA:sterol acyltransferase (palmitoleoyl-CoA:episterol), ER membrane (r_0131)
   palmitoleoyl-CoA(4-) + episterol <=> CoA + episteryl palmitoleate  (cytoplasm)
   Genes: ARE1

7. acyl-CoA:sterol acyltransferase (palmitoleoyl-CoA:ergosterol), ER membrane (r_0132)
   palmitoleoyl-CoA(4-) + ergosterol <=> CoA + ergosteryl palmitoleate  (cytoplasm)
   Genes: ARE1 or ARE2

8. acyl-CoA:sterol acyltransferase (palmitoleoyl-CoA:fecosterol), ER membrane (r_0133)
   palmitoleoyl-CoA(4-) + fecosterol <=> CoA + fecosteryl palmitoleate  (cytoplasm)
   Genes: ARE1

9. acyl-CoA:sterol acyltransferase (palmitoleoyl-CoA:lanosterol), ER membrane (r_0134)
   palmitoleoyl-CoA(4-) + lanosterol <=> CoA + lanosteryl palmitoleate  (cytoplasm)
   Genes: ARE1

10. acyl-CoA:sterol acyltransferase (palmitoleoyl-CoA:zymosterol), ER membrane (r_0135)
   palmitoleoyl-CoA(4-) + zymosterol <=> CoA + zymosteryl palmitoleate  (cytoplasm)
   Genes: ARE1

11. C-5 sterol desaturase (r_0242)
   episterol + H+ + NADPH + oxygen => ergosta-5,7,24(28)-trien-3beta-ol + 2 H2O + NADP(+)  (cytoplasm)
   Genes: ERG3

12. C-3 sterol dehydrogenase (r_0234)
   NADP(+) + zymosterol intermediate 1c => CO2 + NADPH + zymosterol intermediate 2  (cytoplasm)
   Genes: ERG26
   Note: model.S(601,210) curated (PR #222)

13. C-3 sterol keto reductase (zymosterol) (r_0237)
   H+ + NADPH + zymosterol intermediate 2 => NADP(+) + zymosterol  (cytoplasm)
   Genes: ERG27

14. S-adenosyl-methionine delta-24-sterol-c-methyltransferase (r_0986)
   S-adenosyl-L-methionine + zymosterol => fecosterol + H+ + S-adenosyl-L-homocysteine  (cytoplasm)
   Genes: ERG6

15. cholestenol delta-isomerase, lumped reaction (r_1682)
   oxygen + S-adenosyl-L-methionine + zymosterol => ergosta-5,7,22,24(28)-tetraen-3beta-ol + H+ + 2 H2O + S-adenosyl-L-homocysteine  (cytoplasm)

16. C-s24 sterol reductase (r_0244)
   ergosta-5,7,22,24(28)-tetraen-3beta-ol + H+ + NADPH => ergosterol + NADP(+)  (cytoplasm)
   Genes: ERG4

17. lanosterol synthase (r_0698)
   (S)-2,3-epoxysqualene => lanosterol  (cytoplasm)
   Genes: ERG7

18. cytochrome P450 lanosterol 14-alpha-demethylase (NADP) (r_0317)
   2 H+ + lanosterol + 3 NADPH + 3 oxygen => 4,4-dimethyl-5alpha-cholesta-8,14,24-trien-3beta-ol + formate + 4 H2O + 3 NADP(+)  (cytoplasm)
   Genes: ERG11 and NCP1

19. C-14 sterol reductase (r_0231)
   4,4-dimethyl-5alpha-cholesta-8,14,24-trien-3beta-ol + H+ + NADPH => 14-demethyllanosterol + NADP(+)  (cytoplasm)
   Genes: ERG24

20. C-4 sterol methyl oxidase (4,4-dimethylzymosterol) (r_0241)
   14-demethyllanosterol + 5 H+ + 3 oxygen + 6 Ferrocytochrome b5 => 4beta-methylzymosterol-4alpha-carboxylic acid + 4 H2O + 6 Ferricytochrome b5  (cytoplasm)
   Genes: ERG25
   Note: model.S(601,217) curated (PR #222)

21. C-3 sterol dehydrogenase (4-methylzymosterol) (r_0235)
   4beta-methylzymosterol-4alpha-carboxylic acid + NAD => 3-dehydro-4-methylzymosterol + CO2 + NADH  (cytoplasm)
   Genes: ERG26
   Note: model.S(601,211) curated (PR #222)

22. C-3 sterol keto reductase (4-methylzymosterol) (r_0236)
   3-dehydro-4-methylzymosterol + H+ + NADPH => 4alpha-methylzymosterol + NADP(+)  (cytoplasm)
   Genes: ERG27

23. C-4 methyl sterol oxidase (r_0238)
   4alpha-methylzymosterol + H+ + NADPH + oxygen => H2O + NADP(+) + zymosterol intermediate 1a  (cytoplasm)
   Genes: ERG25

24. C-4 methyl sterol oxidase (r_0239)
   H+ + NADPH + oxygen + zymosterol intermediate 1a => 2 H2O + NADP(+) + zymosterol intermediate 1b  (cytoplasm)
   Genes: ERG25

25. C-4 methyl sterol oxidase (r_0240)
   NADPH + oxygen + zymosterol intermediate 1b => H2O + NADP(+) + zymosterol intermediate 1c  (cytoplasm)
   Genes: ERG25
   Note: model.S(601,216) curated (PR #222)

26. squalene epoxidase (NADP) (r_1011)
   H+ + NADPH + oxygen + squalene => (S)-2,3-epoxysqualene + H2O + NADP(+)  (cytoplasm)
   Genes: ERG1

27. squalene synthase (r_1012)
   2 farnesyl diphosphate + H+ + NADPH => 2 diphosphate + NADP(+) + squalene  (cytoplasm)
   Genes: ERG9

28. ergosteryl ester hydrolase (16:1), lipid particle (r_3252)
   ergosteryl palmitoleate + H2O => ergosterol + H+ + palmitoleate  (cytoplasm)
   Genes: TGL1 or YEH1

29. ergosteryl ester hydrolase (18:1), lipid particle (r_3253)
   H2O + ergosteryl oleate => ergosterol + H+ + oleate  (cytoplasm)
   Genes: TGL1 or YEH1

30. episteryl ester hydrolase (16:1), lipid particle (r_3254)
   H2O + episteryl palmitoleate => H+ + palmitoleate + episterol  (cytoplasm)
   Genes: YEH1

31. episteryl ester hydrolase (18:1), lipid particle (r_3255)
   H2O + episteryl oleate => H+ + oleate + episterol  (cytoplasm)
   Genes: YEH1

32. fecosteryl ester hydrolase (16:1), lipid particle (r_3256)
   H2O + fecosteryl palmitoleate => fecosterol + H+ + palmitoleate  (cytoplasm)
   Genes: YEH1

33. fecosteryl ester hydrolase (18:1), lipid particle (r_3257)
   H2O + fecosteryl oleate => fecosterol + H+ + oleate  (cytoplasm)
   Genes: YEH1

34. lanosteryl ester hydrolase (16:1), lipid particle (r_3258)
   H2O + lanosteryl palmitoleate => H+ + palmitoleate + lanosterol  (cytoplasm)
   Genes: YEH1

35. lanosteryl ester hydrolase (18:1), lipid particle (r_3259)
   H2O + lanosteryl oleate => H+ + oleate + lanosterol  (cytoplasm)
   Genes: YEH1

36. zymosteryl ester hydrolase (16:1), lipid particle (r_3260)
   H2O + zymosteryl palmitoleate => H+ + zymosterol + palmitoleate  (cytoplasm)
   Genes: YEH1

37. zymosteryl ester hydrolase (18:1), lipid particle (r_3261)
   H2O + zymosteryl oleate => H+ + zymosterol + oleate  (cytoplasm)
   Genes: YEH1

Genes: ARE1, ARE2, ERG24, ERG26, ERG27, ERG25, ERG3, ERG4, ERG11, NCP1, ERG7, ERG6, ERG1, ERG9, TGL1, YEH1